One subsystem of 137730.8 (emmamglass/ProbioticsAndWomensHealth), a genome-scale metabolic model of Falseniella ignava: 15 reactions and 19 genes.
The model file names no subsystems; reactions are grouped by the subsystem or pathway that their identifiers have in BiGG, VMH, KEGG or MetaCyc, so a group may be only a fragment of its pathway.
Gene identifiers with a prefix, such as frc:KX01_414, appear to be sequence matches in KEGG and can belong to other species.

- Mercaptopyruvate + Sulfite ⇌ Pyruvate + H2S2O3 in the cytosol. 3-Mercaptopyruvate:cyanide sulfurtransferase (EC 2.8.1.2), encoded by frc:KX01_414.
- L-Cystine + H2O ⇌ Thiocysteine + NH3 + Pyruvate in the cytosol. L-Cystine L-Cysteine-Lyase (Deaminating) (EC 4.4.1.1, 4.4.1.8), encoded by tta:Theth_1508 or hals:D7D81_07695 or vah:G7081_03285.
- H2O + L-Cysteine → NH3 + Pyruvate + H+ + H2S in the cytosol. L-Cysteine Hydrogen-Sulfide-Lyase (Deaminating; Pyruvate-Forming) (EC 4.1.99.1, 4.4.1.1, 4.4.1.28), encoded by tta:Theth_1508 or hals:D7D81_07695 or vah:G7081_03285.
- H2S + O-Acetyl-L-homoserine → Acetate + Homocysteine in the cytosol. O-Acetyl-L-Homoserine:Hydrogen Sulfide S-(3-Amino-3-Carboxypropyl)Transferase (EC 2.5.1.49, 4.2.99.10), encoded by tpi:TREPR_0229.
- Homocysteine + 5-Methyltetrahydropteroyltri-L-glutamate → L-Methionine + Tetrahydropteroyltri-L-glutamate in the cytosol. 5-Methyltetrahydropteroyltriglutamate---Homocysteine S-Methyltransferase (EC 2.1.1.14), encoded by leo:AMK43_09260 or fma:FMG_0388 or asan:AWM72_02385 or pms:KNP414_04334.
- H2O + ATP + L-Methionine → Phosphate + PPi + S-Adenosyl-L-methionine + H+ in the cytosol. Methionine Adenosyltransferase (EC 2.5.1.6), encoded by avs:AWM76_01235.
- DNA cytosine + S-Adenosyl-L-methionine ⇌ DNA 5-methylcytosine + S-Adenosyl-homocysteine + H+ in the cytosol. DNA (cytosine-5-)-methyltransferase (EC 2.1.1.37), encoded by dsw:QR90_05065 or blau:DQQ01_14690 or mani:DP067_03585.
- H2O + S-Adenosyl-homocysteine ⇌ S-Ribosylhomocysteine + Adenine in the cytosol. S-Adenosyl-L-homocysteine homocysteinylribohydrolase (EC 3.2.2.9), encoded by abae:CL176_08085.
- 5-Methylthioadenosine + H2O ⇌ 5-Methylthio-D-ribose + Adenine in the cytosol. 5'-methylthioadenosine nucleosidase (EC 3.2.2.16, 3.2.2.9), encoded by abae:CL176_08085.
- S-Ribosylhomocysteine → N-(3-Oxododecanoyl)homoserine lactone + Homocysteine in the cytosol. S-(5-deoxy-D-ribos-5-yl)-L-homocysteine homocysteine-lyase[(4S)-4,5-dihydroxypentan-2,3-dione-forming] (EC 4.4.1.21), encoded by ess:ATZ33_02485.
- 4-methylthio 2-oxobutyrate + L-Glutamate ⇌ 2-Oxoglutarate + L-Methionine in the cytosol. 2-keto-4-methylthiobutyrate transamination (EC 2.6.1.5, 2.6.1.57), encoded by mdv:C5Q96_00430.
- H2O + L-Methionine + trdox ⇌ L-Methionine S-oxide + trdrd in the cytosol. L-methionine:oxidized-thioredoxin S-oxidoreductase (EC 1.8.4.13, 1.8.4.14), encoded by taz:TREAZ_2729.
- (2R)-2-azaniumyl-4-{[(2R)-2-azaniumyl-2-carboxylatoethyl]sulfanyl}butanoate + H2O → NH3 + Pyruvate + Homocysteine in the cytosol. Beta-cystathionase (EC 4.4.1.8), encoded by tta:Theth_1508 or hals:D7D81_07695 or vah:G7081_03285.
- L-Serine ⇌ Dehydroalanine + H2O in the cytosol. L-Serine hydro-lyase (deaminating) (EC 4.3.1.17), encoded by asan:AWM72_06495.
- Acetyl-CoA + L-Serine ⇌ CoA + O-Acetyl-L-serine in the cytosol. Serine Acetyltransferase (EC 2.3.1.30), encoded by mpl:Mpal_1220.

Subsystem: Cysteine and methionine metabolism